Cofactor and Prosthetic Group Biosynthesis in an organism or community that the file does not name
Subsystem of M1_S149.asm1 (Gibbons-Lab/2023_cdiff_venturelli), a genome-scale metabolic model of an organism or community that the file does not name. It holds 82 reactions and 73 genes.
The model file names no subsystems; reactions are grouped by the subsystem or pathway that their identifiers have in BiGG, VMH, KEGG or MetaCyc, so a group may be only a fragment of its pathway.

1. 4-amino-4-deoxychorismate synthase, EC 2.6.1.85
   Chorismate + L-Glutamine => 4-amino-4-deoxychorismate + L-Glutamate  (cytosol)
   Genes: M1_S149_k141_92_131 and M1_S149_k141_92_132

2. 4-aminobenzoate synthase, EC 4.1.3.38
   4-amino-4-deoxychorismate => 4-Aminobenzoate + H+ + Pyruvate  (cytosol)
   Genes: M1_S149_k141_25_136 or M1_S149_k141_92_133

3. Dihydropteroate synthase, EC 2.5.1.15
   4-Aminobenzoate + 6-hydroxymethyl-dihydropterin pyrophosphate => Dihydropteroate + Diphosphate  (cytosol)
   Genes: M1_S149_k141_92_136

4. Dihydrofolate synthase, EC 6.3.2.12, 6.3.2.17
   ATP + Dihydropteroate + L-Glutamate => ADP + 7,8-Dihydrofolate + H+ + Phosphate  (cytosol)
   Genes: M1_S149_k141_24_19

5. Dihydrofolate reductase, EC 1.5.1.3
   7,8-Dihydrofolate + H+ + NADPH <=> NADP+ + 5,6,7,8-Tetrahydrofolate  (cytosol)
   Genes: M1_S149_k141_28_141

6. 1-deoxy-D-xylulose 5-phosphate synthase, EC 2.2.1.7
   Glyceraldehyde 3-phosphate + H+ + Pyruvate => CO2 + 1-deoxy-D-xylulose 5-phosphate  (cytosol)
   Genes: M1_S149_k141_25_117

7. 1-deoxy-D-xylulose reductoisomerase, EC 1.1.1.267
   1-deoxy-D-xylulose 5-phosphate + H+ + NADPH => 2-C-methyl-D-erythritol 4-phosphate + NADP+  (cytosol)
   Genes: M1_S149_k141_175_413

8. 2-C-methyl-D-erythritol 4-phosphate cytidylyltransferase, EC 2.7.7.60
   2-C-methyl-D-erythritol 4-phosphate + CTP + H+ => 4-(cytidine 5'-diphospho)-2-C-methyl-D-erythritol + Diphosphate  (cytosol)
   Genes: M1_S149_k141_63_18

9. 4-(cytidine 5'-diphospho)-2-C-methyl-D-erythritol kinase, EC 2.7.1.148
   4-(cytidine 5'-diphospho)-2-C-methyl-D-erythritol + ATP => 2-phospho-4-(cytidine 5'-diphospho)-2-C-methyl-D-erythritol + ADP + H+  (cytosol)
   Genes: M1_S149_k141_111_27

10. 2-C-methyl-D-erythritol 2,4-cyclodiphosphate synthase, EC 4.6.1.12
   2-phospho-4-(cytidine 5'-diphospho)-2-C-methyl-D-erythritol => 2-C-methyl-D-erythritol 2,4-cyclodiphosphate + CMP  (cytosol)
   Genes: M1_S149_k141_63_19

11. Thiazole phosphate synthesis
   ATP + L-Cysteine + 1-deoxy-D-xylulose 5-phosphate + L-Tyrosine => 4-Hydroxy-benzyl alcohol + 4-Methyl-5-(2-phosphoethyl)-thiazole + L-Alanine + AMP + CO2 + H2O + H+ + Diphosphate  (cytosol)

12. Thiamine-phosphate diphosphorylase, EC 2.5.1.3
   2-Methyl-4-amino-5-hydroxymethylpyrimidine diphosphate + 4-Methyl-5-(2-phosphoethyl)-thiazole + H+ => Diphosphate + Thiamin monophosphate  (cytosol)
   Genes: M1_S149_k141_135_123 or M1_S149_k141_135_13

13. Pyridoxal 5-phosphate synthase, EC 4.3.3.6
   Glyceraldehyde 3-phosphate + L-Glutamine + D-Ribulose 5-phosphate <=> L-Glutamate + 3 H2O + H+ + Phosphate + Pyridoxal 5'-phosphate  (cytosol)

14. Adenosyl cobinamide kinase, EC 2.7.1.156
   Adenosyl cobinamide + ATP => Adenosyl cobinamide phosphate + ADP + H+  (cytosol)
   Genes: M1_S149_k141_81_21

15. S-adenosylmethione:2-demethylmenaquinone methyltransferase
   2-Demethylmenaquinone 8 + S-Adenosyl-L-methionine => S-Adenosyl-L-homocysteine + H+ + Menaquinone 8  (cytosol)

16. L-aspartate oxidase, EC 1.5.99
   L-Aspartate + Fumarate => H+ + Iminoaspartate + Succinate  (cytosol)
   Genes: M1_S149_k141_175_157

17. Quinolinate synthase, EC 2.5.1.72
   Dihydroxyacetone phosphate + Iminoaspartate => 2 H2O + Phosphate + Quinolinate  (cytosol)
   Genes: M1_S149_k141_175_156

18. Nicotinate-nucleotide diphosphorylase (carboxylating), EC 2.4.2.19
   2 H+ + 5-Phospho-alpha-D-ribose 1-diphosphate + Quinolinate => CO2 + Nicotinate D-ribonucleotide + Diphosphate  (cytosol)
   Genes: M1_S149_k141_175_158

19. 3,4-Dihydroxy-2-butanone-4-phosphate synthase, EC 4.1.99.12
   D-Ribulose 5-phosphate => 3,4-dihydroxy-2-butanone 4-phosphate + Formate  (cytosol)
   Genes: M1_S149_k141_135_22

20. Riboflavin synthase, EC 2.5.1.78, 2.5.1.9
   4-(1-D-Ribitylamino)-5-aminouracil + 3,4-dihydroxy-2-butanone 4-phosphate => 6,7-Dimethyl-8-(1-D-ribityl)lumazine + 2 H2O + Phosphate  (cytosol)
   Genes: M1_S149_k141_135_23

21. Riboflavin synthase, EC 2.5.1.9
   2 6,7-Dimethyl-8-(1-D-ribityl)lumazine => 4-(1-D-Ribitylamino)-5-aminouracil + Riboflavin C17H20N4O6  (cytosol)
   Genes: M1_S149_k141_135_21 and M1_S149_k141_135_23

22. Riboflavin kinase, EC 2.7.1.26
   ATP + Riboflavin C17H20N4O6 => ADP + FMN C17H19N4O9P + H+  (cytosol)
   Genes: M1_S149_k141_179_4

23. FMN adenylyltransferase, EC 2.7.7.2
   ATP + FMN C17H19N4O9P + H+ => FAD + Diphosphate  (cytosol)

24. FMN reductase, EC 1.5.1.-, 1.5.1.36, 1.5.1.39, 1.5.1.41, 1.5.1.42
   FMN C17H19N4O9P + H+ + NADH => Reduced FMN + NAD+  (cytosol)
   Genes: M1_S149_k141_175_463

25. FMN reductase, EC 1.5.1.-, 1.5.1.38, 1.5.1.39
   FMN C17H19N4O9P + H+ + NADPH => Reduced FMN + NADP+  (cytosol)
   Genes: M1_S149_k141_135_46 or M1_S149_k141_175_463 or M1_S149_k141_24_90 or M1_S149_k141_80_94

26. 1-hydroxy-2-methyl-2-(E)-butenyl 4-diphosphate reductase (dmpp), EC 1.17.1.2
   1-hydroxy-2-methyl-2-(E)-butenyl 4-diphosphate + H+ + NADH => Dimethylallyl diphosphate + H2O + NAD+  (cytosol)
   Genes: M1_S149_k141_80_106 or M1_S149_k141_94_32

27. Dimethylallyltranstransferase, EC 2.5.1.1
   Dimethylallyl diphosphate + Isopentenyl diphosphate => Geranyl diphosphate + Diphosphate  (cytosol)
   Genes: M1_S149_k141_25_115

28. Geranyltranstransferase, EC 2.5.1.10
   Geranyl diphosphate + Isopentenyl diphosphate => Farnesyl diphosphate + Diphosphate  (cytosol)
   Genes: M1_S149_k141_25_115

29. Isopentenyl-diphosphate D-isomerase, EC 5.3.3.2
   Isopentenyl diphosphate <=> Dimethylallyl diphosphate  (cytosol)
   Genes: M1_S149_k141_175_151

30. GDP diphosphokinase, EC 2.7.6.5
   ATP + GDP => AMP + H+ + Guanosine 3',5'-bis(diphosphate)  (cytosol)
   Genes: M1_S149_k141_138_41 or M1_S149_k141_47_29

31. Guanosine-3',5'-bis(diphosphate) 3'-diphosphatase, EC 3.1.7.2
   H2O + Guanosine 3',5'-bis(diphosphate) => GDP + Diphosphate  (cytosol)
   Genes: M1_S149_k141_138_41 or M1_S149_k141_47_29

32. GTP cyclohydrolase I, EC 3.5.4.16
   GTP + H2O => 2-Amino-4-hydroxy-6-(erythro-1,2,3-trihydroxypropyl)dihydropteridine triphosphate + Formate + H+  (cytosol)
   Genes: M1_S149_k141_85_10 or M1_S149_k141_92_135

33. Dihydroneopterin triphosphate pyrophosphatase, EC 3.6.1.67
   2-Amino-4-hydroxy-6-(erythro-1,2,3-trihydroxypropyl)dihydropteridine triphosphate + H2O => Dihydroneopterin monophosphate + H+ + Diphosphate  (cytosol)
   Genes: M1_S149_k141_135_19

34. Dihydroneopterin monophosphate dephosphorylase, EC 3.6.1.-
   Dihydroneopterin monophosphate + H2O => Dihydroneopterin + Phosphate  (cytosol)
   Genes: M1_S149_k141_135_19

35. Dihydroneopterin aldolase reversible, EC 4.1.2.25
   Dihydroneopterin <=> 6-hydroxymethyl dihydropterin + Glycolaldehyde  (cytosol)
   Genes: M1_S149_k141_92_137

36. 6-hydroxymethyl-dihydropterin pyrophosphokinase, EC 2.7.6.3
   6-hydroxymethyl dihydropterin + ATP => 6-hydroxymethyl-dihydropterin pyrophosphate + AMP + H+  (cytosol)
   Genes: M1_S149_k141_92_138

37. GTP cyclohydrolase II (25drapp), EC 3.5.4.25
   GTP + 3 H2O => 2,5-Diamino-6-(ribosylamino)-4-(3H)-pyrimidinone 5'-phosphate + Formate + 2 H+ + Diphosphate  (cytosol)
   Genes: M1_S149_k141_135_22

38. Diaminohydroxyphosphoribosylaminopryrimidine deaminase (25drapp), EC 3.5.4.26
   2,5-Diamino-6-(ribosylamino)-4-(3H)-pyrimidinone 5'-phosphate + H2O + H+ => 5-Amino-6-(5'-phosphoribosylamino)uracil + Ammonium  (cytosol)
   Genes: M1_S149_k141_135_20

39. 5-amino-6-(5-phosphoribosylamino)uracil reductase, EC 1.1.1.193
   5-Amino-6-(5'-phosphoribosylamino)uracil + H+ + NADPH => 5-Amino-6-(5'-phosphoribitylamino)uracil + NADP+  (cytosol)
   Genes: M1_S149_k141_135_20

40. Pyrimidine phosphatase, EC 3.1.3.-, 3.1.3.104
   5-Amino-6-(5'-phosphoribitylamino)uracil + H2O => 4-(1-D-Ribitylamino)-5-aminouracil + Phosphate  (cytosol)
   Genes: M1_S149_k141_138_23

41. Hydroxyethylthiazole kinase, EC 2.7.1.50
   4-Methyl-5-(2-hydroxyethyl)-thiazole + ATP => 4-Methyl-5-(2-phosphoethyl)-thiazole + ADP + H+  (cytosol)
   Genes: M1_S149_k141_135_124 or M1_S149_k141_175_388

42. Hydroxymethylpyrimidine kinase (ATP), EC 2.7.1.49
   4-Amino-5-hydroxymethyl-2-methylpyrimidine + ATP => 4-Amino-2-methyl-5-phosphomethylpyrimidine + ADP + H+  (cytosol)

43. Phosphomethylpyrimidine kinase, EC 2.7.4.7
   4-Amino-2-methyl-5-phosphomethylpyrimidine + ATP => 2-Methyl-4-amino-5-hydroxymethylpyrimidine diphosphate + ADP  (cytosol)
   Genes: M1_S149_k141_135_125 or M1_S149_k141_172_57 or M1_S149_k141_92_32

44. Isochorismate synthase, EC 5.4.4.2
   Chorismate <=> Isochorismate  (cytosol)

45. Isochorismatase, EC 3.3.2.1
   H2O + Isochorismate => 2,3-Dihydro-2,3-dihydroxybenzoate + Pyruvate  (cytosol)
   Genes: M1_S149_k141_92_84

46. 2,3-dihydro-2,3-dihydroxybenzoate dehydrogenase, EC 1.3.1.28
   2,3-Dihydro-2,3-dihydroxybenzoate + NAD+ <=> 2,3-Dihydroxybenzoate + H+ + NADH  (cytosol)
   Genes: M1_S149_k141_25_92

47. 1-hydroxy-2-methyl-2-(E)-butenyl 4-diphosphate reductase (ipdp), EC 1.17.1.2
   1-hydroxy-2-methyl-2-(E)-butenyl 4-diphosphate + H+ + NADH => H2O + Isopentenyl diphosphate + NAD+  (cytosol)
   Genes: M1_S149_k141_80_106 or M1_S149_k141_94_32

48. Lipoyl-adenylate protein ligase
   Lipoyl-AMP => AMP + Lipoate (protein bound)  (cytosol)
   Genes: M1_S149_k141_135_69

49. L threonine kinase, EC 2.7.1.177
   ATP + L-Threonine => ADP + H+ + L-Threonine O-3-phosphate  (cytosol)
   Genes: M1_S149_k141_28_140 or M1_S149_k141_81_14

50. 3-methyl-2-oxobutanoate hydroxymethyltransferase, EC 2.1.2.11
   3-Methyl-2-oxobutanoate + H2O + 5,10-Methylenetetrahydrofolate => 2-Dehydropantoate + 5,6,7,8-Tetrahydrofolate  (cytosol)
   Genes: M1_S149_k141_172_104

51. 2-dehydropantoate 2-reductase, EC 1.1.1.169
   2-Dehydropantoate + H+ + NADPH => NADP+ + (R)-Pantoate  (cytosol)
   Genes: M1_S149_k141_172_103 or M1_S149_k141_58_14

52. Pantothenate synthase, EC 6.3.2.1
   Beta-Alanine + ATP + (R)-Pantoate => AMP + H+ + (R)-Pantothenate + Diphosphate  (cytosol)
   Genes: M1_S149_k141_172_105

53. Pantothenate kinase, EC 2.7.1.33
   ATP + (R)-Pantothenate => D-4'-Phosphopantothenate + ADP + H+  (cytosol)
   Genes: M1_S149_k141_111_38

54. Phosphopantothenate-cysteine ligase, EC 6.3.2.5
   D-4'-Phosphopantothenate + CTP + L-Cysteine => N-((R)-4-Phosphopantothenoyl)-L-cysteine + CMP + H+ + Diphosphate  (cytosol)
   Genes: M1_S149_k141_28_131

55. Phosphopantothenoylcysteine decarboxylase, EC 4.1.1.36
   N-((R)-4-Phosphopantothenoyl)-L-cysteine + H+ => CO2 + Pantetheine 4'-phosphate  (cytosol)
   Genes: M1_S149_k141_28_131

56. Pantetheine-phosphate adenylyltransferase, EC 2.7.7.3
   ATP + H+ + Pantetheine 4'-phosphate => Dephospho-CoA + Diphosphate  (cytosol)
   Genes: M1_S149_k141_28_162

57. Dephospho-CoA kinase, EC 2.7.1.24
   ATP + Dephospho-CoA => ADP + CoA + H+  (cytosol)
   Genes: M1_S149_k141_25_38

58. NAD diphosphatase, EC 3.6.1.22, 3.6.1.9
   H2O + NAD+ => AMP + 2 H+ + NMN  (cytosol)
   Genes: M1_S149_k141_75_116

59. Nicotinamide-nucleotide adenylyltransferase, EC 2.7.7.1, 2.7.7.18
   ATP + H+ + NMN => NAD+ + Diphosphate  (cytosol)
   Genes: M1_S149_k141_28_194

60. Nicotinamide-nucleotide amidase, EC 3.5.1.42
   H2O + NMN => Ammonium + Nicotinate D-ribonucleotide  (cytosol)
   Genes: M1_S149_k141_92_93

61. NAD kinase, EC 2.7.1.23
   ATP + NAD+ => ADP + H+ + NADP+  (cytosol)
   Genes: M1_S149_k141_109_37

62. NAD synthase (nh3), EC 6.3.1.5, 6.3.5.1
   ATP + Deamino-NAD+ + Ammonium => AMP + H+ + NAD+ + Diphosphate  (cytosol)
   Genes: M1_S149_k141_124_80

63. Nicotinamidase, EC 3.5.1.19
   H2O + Nicotinamide => Nicotinate + Ammonium  (cytosol)
   Genes: M1_S149_k141_75_79

64. Nicotinic acid mononucleotide pyrophosphorylase, EC 6.3.4.21
   ATP + H2O + Nicotinate + 5-Phospho-alpha-D-ribose 1-diphosphate => ADP + Nicotinate D-ribonucleotide + Phosphate + Diphosphate  (cytosol)
   Genes: M1_S149_k141_81_129

65. Naphthoate synthase, EC 4.1.3.36
   O-Succinylbenzoyl-CoA => CoA + 1,4-Dihydroxy-2-naphthoate  (cytosol)
   Genes: M1_S149_k141_124_74

66. Porphobilinogen synthase, EC 4.2.1.24
   2 5-Amino-4-oxopentanoate => 2 H2O + H+ + Porphobilinogen  (cytosol)

67. Hydroxymethylbilane synthase, EC 2.5.1.61, 4.3.1.8
   H2O + 4 Porphobilinogen => Hydroxymethylbilane + 4 Ammonium  (cytosol)

68. Uroporphyrinogen-III synthase, EC 4.2.1.75
   Hydroxymethylbilane => H2O + Uroporphyrinogen III  (cytosol)
   Genes: M1_S149_k141_81_3

69. Uroporphyrinogen methyltransferase, EC 2.1.1.107
   2 S-Adenosyl-L-methionine + Uroporphyrinogen III => 2 S-Adenosyl-L-homocysteine + Dihydrosirohydrochlorin + H+  (cytosol)
   Genes: M1_S149_k141_81_3

70. Sirohydrochlorin dehydrogenase (NAD), EC 1.3.1.76
   Dihydrosirohydrochlorin + NAD+ => H+ + NADH + Sirohydrochlorin  (cytosol)
   Genes: M1_S149_k141_81_1

71. Sirohydrochlorin ferrochelatase, EC 4.99.1.4
   Fe2+ + Sirohydrochlorin => 3 H+ + Siroheme  (cytosol)

72. Uroporphyrinogen decarboxylase (uroporphyrinogen III), EC 4.1.1.37
   4 H+ + Uroporphyrinogen III => 4 CO2 + Coproporphyrinogen III  (cytosol)
   Genes: M1_S149_k141_80_16

73. Oxygen Independent coproporphyrinogen-III oxidase, EC 1.3.98.3, 1.3.99.22
   2 S-Adenosyl-L-methionine + Coproporphyrinogen III => 2 CO2 + 2 5'-Deoxyadenosine + 2 L-Methionine + Protoporphyrinogen IX  (cytosol)
   Genes: M1_S149_k141_138_44 or M1_S149_k141_175_55

74. 5'-deoxyadenosine nuclosidase
   5'-Deoxyadenosine + H2O => 5'-deoxyribose + Adenine  (cytosol)

75. Protoporphyrinogen oxidase (aerobic), EC 1.3.3.4
   1.5 O2 + Protoporphyrinogen IX => 3 H2O + Protoporphyrin  (cytosol)
   Genes: M1_S149_k141_81_70

76. Ferrochelatase, EC 4.99.1.1
   Fe2+ + Protoporphyrin => 2 H+ + Protoheme  (cytosol)

77. O-succinylbenzoate-CoA synthase, EC 4.2.1.113
   2-Succinyl-6-hydroxy-2,4-cyclohexadiene-1-carboxylate => H2O + O-Succinylbenzoate  (cytosol)
   Genes: M1_S149_k141_92_72

78. Acidphosphatase, EC 3.1.3.2
   2 H2O + Thiamine diphosphate => H+ + 2 Phosphate + Thiamin  (cytosol)

79. Hypothetical enyme, EC 3.1.3.74
   H2O + Pyridoxamine 5'-phosphate => Phosphate + Pyridoxamine  (cytosol)

80. Pyridoxamine kinase, EC 2.7.1.35
   ATP + Pyridoxamine => ADP + H+ + Pyridoxamine 5'-phosphate  (cytosol)
   Genes: M1_S149_k141_92_32

81. Pyridoxine 5-phosphate phosphatase, EC 3.1.3.74
   H2O + Pyridoxine 5'-phosphate => Phosphate + Pyridoxine  (cytosol)
   Genes: M1_S149_k141_175_19

82. Pyridoxine kinase, EC 2.7.1.35
   ATP + Pyridoxine => ADP + H+ + Pyridoxine 5'-phosphate  (cytosol)
   Genes: M1_S149_k141_92_32